Mycolic acid biosynthesis - Salmonella bongori N268-08
KEGG pathway sbz00074
Organism: Salmonella bongori N268-08 (Prokaryotes > Bacteria > Enterobacteria > Salmonella)
Projected from a reference pathway through KEGG orthologs, so not all of it need apply to this organism.
Class: Metabolism > Lipid metabolism

Reactions:
- Malonyl-CoA + Acyl-carrier protein => Malonyl-[acyl-carrier protein]. Malonyl-CoA + Acyl-carrier protein <=> CoA + Malonyl-[acyl-carrier protein] (R01626, EC 2.3.1.39). Catalysed by [acyl-carrier-protein] S-malonyltransferase: A464_1128.
- Apo-[acyl-carrier protein] => Acyl-carrier protein. CoA + Apo-[acyl-carrier protein] <=> Adenosine 3',5'-bisphosphate + Acyl-carrier protein (R01625, EC 2.7.8.7). Catalysed by holo-[acyl-carrier protein] synthase: A464_2685; enterobactin synthetase component D / holo-[acyl-carrier protein] synthase: A464_556.
